Aromatic Compound degradation in an organism or community that the file does not name
Subsystem of NP_bin_55_pep (JianfengLiu1/Biohydrogen_GEMs_iMeta), a genome-scale metabolic model of an organism or community that the file does not name. It holds 6 reactions and 1 gene.
The model file names no subsystems; reactions are grouped by the subsystem or pathway that their identifiers have in BiGG, VMH, KEGG or MetaCyc, so a group may be only a fragment of its pathway.

1. Benzoylsuccinyl-CoA thiolase
   Coenzyme A + 4 H+ + O-Succinylbenzoyl-CoA <=> Benzoyl-CoA + Succinyl-CoA  (cytosol)

2. Succinyl:4-hydroxybenzoate CoA transferase
   4-Hydroxybenzoate + Succinyl-CoA <=> 4 hydroxybenoyl CoA + Succinate  (cytosol)

3. 4-hydroxybenzoylCoA reducatse
   4 hydroxybenoyl CoA + Ferredoxin (reduced form 4:2) + 6 H+ => Ferredoxin (oxidized form 4:2) + Benzoyl-CoA + H2O  (cytosol)

4. Benzaldehyde dehydrogenase, EC 1.2.1.28, 1.2.1.29
   Benzaldehyde + H2O + Nicotinamide adenine dinucleotide <=> Benzoate + 2 H+ + Nicotinamide adenine dinucleotide - reduced  (cytosol)
   Genes: NP_bin_55_GM001072

5. Benzoate CoA ligase, EC 6.2.1.25
   ATP + Benzoate + Coenzyme A + 4 H+ => AMP + Benzoyl-CoA + Diphosphate  (cytosol)

6. 4-hydroxybenzaldehyde dehydrogenase, EC 1.2.1.28, 1.2.1.64
   4-Hydroxybenzaldehyde + H2O + Nicotinamide adenine dinucleotide <=> 4-Hydroxybenzoate + 2 H+ + Nicotinamide adenine dinucleotide - reduced  (cytosol)
   Genes: NP_bin_55_GM001072